Valine, leucine and isoleucine degradation in an organism or community that the file does not name
Subsystem of SRR9220700.asm1 (Gibbons-Lab/2021_microbiome_course_data), a genome-scale metabolic model of an organism or community that the file does not name. It holds 8 reactions and 8 genes.
The model file names no subsystems; reactions are grouped by the subsystem or pathway that their identifiers have in BiGG, VMH, KEGG or MetaCyc, so a group may be only a fragment of its pathway.

reaction | equation | compartment | EC | gene rule | PMID
ECOAH12: 3-hydroxyacyl-CoA dehydratase (3-hydroxyisobutyryl-CoA) (mitochondria) | 2-Methylprop-2-enoyl-CoA + H2O → (S)-3-Hydroxyisobutyryl-CoA | cytosol | 4.2.1.17 | k141_77_132 | -
OIVD1r: 2-oxoisovalerate dehydrogenase (acylating; 4-methyl-2-oxopentaoate) | 4-Methyl-2-oxopentanoate + CoA + NAD+ ⇌ CO2 + Isovaleryl-CoA + NADH | cytosol | 1.2.1.25 | k141_71_42 or (k141_71_41 and k141_71_42 and k141_71_43) or (k141_71_41 and k141_71_42 and k141_71_44) or (k141_71_42 and k141_71_43 and k141_71_44) or (k141_71_41 and k141_71_42 and k141_71_43 and k141_71_44) | -
OIVD2: 2-oxoisovalerate dehydrogenase (acylating; 3-methyl-2-oxobutanoate) | 3-Methyl-2-oxobutanoate + CoA + NAD+ → CO2 + Isobutyryl-CoA + NADH | cytosol | 1.2.1.25 | k141_71_42 or (k141_71_41 and k141_71_42 and k141_71_43) or (k141_71_41 and k141_71_42 and k141_71_44) or (k141_71_42 and k141_71_43 and k141_71_44) or (k141_71_41 and k141_71_42 and k141_71_43 and k141_71_44) | -
OIVD3: 2-oxoisovalerate dehydrogenase (acylating; 3-methyl-2-oxopentanoate) | (S)-3-Methyl-2-oxopentanoate + CoA + NAD+ → 2-Methylbutanoyl-CoA + CO2 + NADH | cytosol | 1.2.1.25 | k141_71_42 or (k141_71_41 and k141_71_42 and k141_71_43) or (k141_71_41 and k141_71_42 and k141_71_44) or (k141_71_42 and k141_71_43 and k141_71_44) or (k141_71_41 and k141_71_42 and k141_71_43 and k141_71_44) | -
ACOADH1: 2-oxoisovalerate dehydrogenase (acylating; 3-methyl-2-oxopentanoate) | 2-Methylbutanoyl-CoA + FAD → Trans-2-Methylbut-2-enoyl-CoA + FADH2 | cytosol | 1.3.99.3 | - | -
ECOAH9ir: 2 Methylprop 2 enoyl CoA  2 Methylbut 2 enoyl CoA | Trans-2-Methylbut-2-enoyl-CoA + H2O → (S)-3-Hydroxy-2-methylbutyryl-CoA | cytosol | 4.2.1.17 | k141_77_132 | -
HACD9: 3 hydroxyacyl CoA dehydrogenase  2 Methylacetoacetyl CoA | (S)-3-Hydroxy-2-methylbutyryl-CoA + NAD+ ⇌ 2-Methyl-3-acetoacetyl-CoA + H+ + NADH | cytosol | 1.1.1.178, 1.1.1.35 | k141_11_116 or k141_37_54 | -
MACCOAT: 2-Methylacetyl-CoA thiolase | 2-Methyl-3-acetoacetyl-CoA + CoA → Acetyl-CoA + Propanoyl-CoA | cytosol | 2.3.1.16, 2.3.1.9 | k141_43_110 | -